One subsystem of bin8.mdl (vicru93/Community-scale-metabolic-modelling-in-AD), a genome-scale metabolic model of an organism or community that the file does not name: 14 reactions and 20 genes.
The model file names no subsystems; reactions are grouped by the subsystem or pathway that their identifiers have in BiGG, VMH, KEGG or MetaCyc, so a group may be only a fragment of its pathway.

1. N-Succinyl-LL-2,6-diaminoheptanedioate amidohydrolase, EC 3.5.1.18
   H2O + N-Succinyl-L-2,6-diaminopimelate ⇌ Succinate + LL-2,6-Diaminopimelate  (cytosol)
   Genes: bin8_SPAdes_re-assembly_contigs.fa_assembly.RAST.CDS.1804 and bin8_SPAdes_re-assembly_contigs.fa_assembly.RAST.CDS.1804_mRNA
   Rhea 22611; KEGG R02734; MetaNetX MNXR104300

2. LL-2,6-Diaminoheptanedioate 2-epimerase, EC 5.1.1.7
   LL-2,6-Diaminopimelate ⇌ meso-2,6-Diaminopimelate  (cytosol)
   Genes: bin8_SPAdes_re-assembly_contigs.fa_assembly.RAST.CDS.783_mRNA and bin8_SPAdes_re-assembly_contigs.fa_assembly.RAST.CDS.783
   Rhea 15396; KEGG R02735; MetaNetX MNXR97143

3. UDP-N-acetylmuramoyl-L-alanyl-D-glutamate:(L)-meso-2,6-diaminoheptanedioate gamma-ligase (ADP-forming), EC 6.3.2.13
   ATP + meso-2,6-Diaminopimelate + UDP-N-acetylmuramoyl-L-alanyl-D-glutamate → ADP + Phosphate + H+ + UDP-N-acetylmuramoyl-L-alanyl-D-gamma-glutamyl-meso-2-6-diaminopimelate  (cytosol)
   Genes: (bin8_SPAdes_re-assembly_contigs.fa_assembly.RAST.CDS.1054_mRNA and bin8_SPAdes_re-assembly_contigs.fa_assembly.RAST.CDS.1054) or (bin8_SPAdes_re-assembly_contigs.fa_assembly.RAST.CDS.554 and bin8_SPAdes_re-assembly_contigs.fa_assembly.RAST.CDS.554_mRNA)
   Rhea 23677, 23679; KEGG R02788; MetaNetX MNXR107722, MNXR138890

4. UDP-N-acetylmuramoyl-L-alanyl-D-glutamyl-meso-2,6-diaminoheptanedioate:D-alanyl-D-alanine ligase(ADP-forming), EC 6.3.2.15, 6.3.2.10
   ATP + Ala-Ala + UDP-N-acetylmuramoyl-L-alanyl-D-gamma-glutamyl-meso-2-6-diaminopimelate → ADP + Phosphate + H+ + UDP-N-acetylmuramoyl-L-alanyl-D-glutamyl-6-carboxy-L-lysyl-D-alanyl- D-alanine  (cytosol)
   Genes: bin8_SPAdes_re-assembly_contigs.fa_assembly.RAST.CDS.1408_mRNA and bin8_SPAdes_re-assembly_contigs.fa_assembly.RAST.CDS.1408
   Rhea 28375, 28377; KEGG R04617; MetaNetX MNXR139294

5. meso-2,6-diaminoheptanedioate carboxy-lyase (L-lysine-forming), EC 4.1.1.20
   H+ + meso-2,6-Diaminopimelate → CO2 + L-Lysine  (cytosol)
   Genes: bin8_SPAdes_re-assembly_contigs.fa_assembly.RAST.CDS.781_mRNA and bin8_SPAdes_re-assembly_contigs.fa_assembly.RAST.CDS.1725 and bin8_SPAdes_re-assembly_contigs.fa_assembly.RAST.CDS.781 and bin8_SPAdes_re-assembly_contigs.fa_assembly.RAST.CDS.1725_mRNA
   Rhea 15104, 15102; KEGG R00451; MetaNetX MNXR97141

6. LL-2,6-diaminoheptanedioate:2-oxoglutarate aminotransferase, EC 2.6.1.83
   2-Oxoglutarate + LL-2,6-Diaminopimelate → H2O + L-Glutamate + H+ + tetrahydrodipicolinate  (cytosol)
   Genes: bin8_SPAdes_re-assembly_contigs.fa_assembly.RAST.CDS.784 and bin8_SPAdes_re-assembly_contigs.fa_assembly.RAST.CDS.784_mRNA
   Rhea 23991; KEGG R07613; MetaNetX MNXR97144, MNXR138205

7. Acetyl-L,L-diaminopimelate aminotransferase, EC 2.6.1.-
   L-2-Acetamido-6-oxopimelate + L-Glutamate → N-acetyl-LL-2,6-diaminopimelate + 2-Oxoglutarate  (cytosol)
   Rhea 25318, 25317; KEGG R04467; MetaNetX MNXR95434

8. N6-Acetyl-LL-2,6-diaminoheptanedioate amidohydrolase, EC 3.5.1.47
   H2O + N-acetyl-LL-2,6-diaminopimelate → Acetate + LL-2,6-Diaminopimelate  (cytosol)
   Rhea 20408, 20406; KEGG R02733; MetaNetX MNXR97140

9. 2,3,4,5-Tetrahydrodipicolinate:NADP+ oxidoreductase, EC 1.3.1.26
   NADP + tetrahydrodipicolinate ⇌ NADPH + H+ + Dihydrodipicolinate  (cytosol)
   Genes: bin8_SPAdes_re-assembly_contigs.fa_assembly.RAST.CDS.7_mRNA and bin8_SPAdes_re-assembly_contigs.fa_assembly.RAST.CDS.7
   Rhea 35334; KEGG R04199; MetaNetX MNXR142020, MNXR139260

10. 2,3,4,5-tetrahydrodipicolinate:NADP+ 4-oxidoreductase
   H2O + NADP + tetrahydrodipicolinate ⇌ NADPH + H+ + (2S,4S)-4-Hydroxy-2,3,4,5-tetrahydrodipicolinate  (cytosol)
   Genes: bin8_SPAdes_re-assembly_contigs.fa_assembly.RAST.CDS.7_mRNA and bin8_SPAdes_re-assembly_contigs.fa_assembly.RAST.CDS.7
   KEGG R04199

11. 2,3,4,5-tetrahydrodipicolinate:NAD+ 4-oxidoreductase, EC 1.17.1.8
   H2O + NAD + tetrahydrodipicolinate ⇌ NADH + H+ + (2S,4S)-4-Hydroxy-2,3,4,5-tetrahydrodipicolinate  (cytosol)
   Genes: bin8_SPAdes_re-assembly_contigs.fa_assembly.RAST.CDS.7_mRNA and bin8_SPAdes_re-assembly_contigs.fa_assembly.RAST.CDS.7
   KEGG R04198

12. Acetyl-CoA:L-2,3,4,5-tetrahydrodipicolinate N2-acetyltransferase, EC 2.3.1.89
   H2O + Acetyl-CoA + tetrahydrodipicolinate → CoA + L-2-Acetamido-6-oxopimelate  (cytosol)
   Rhea 13086, 13088; KEGG R04364; MetaNetX MNXR95864, MNXR138054

13. L-aspartate-4-semialdehyde hydro-lyase [adding pyruvate and cyclizing; (2S,4S)-4-hydroxy-2,3,4,5-tetrahydrodipicolinate-forming], EC 4.3.3.7
   Pyruvate + L-Aspartate4-semialdehyde → H2O + H+ + (2S,4S)-4-Hydroxy-2,3,4,5-tetrahydrodipicolinate  (cytosol)
   Genes: bin8_SPAdes_re-assembly_contigs.fa_assembly.RAST.CDS.6 and bin8_SPAdes_re-assembly_contigs.fa_assembly.RAST.CDS.6_mRNA
   KEGG R10147; MetaNetX MNXR113514

14. rxn03012, EC 3.5.99.-
   L-2-Amino-6-oxopimelate → H2O + H+ + tetrahydrodipicolinate  (cytosol)
   Rhea 24798, 24800; KEGG R04336; MetaNetX MNXR108820, MNXR139271

Subsystem: Lysine biosynthesis